Oxidative Phosphorylation in an organism or community that the file does not name
Subsystem of iEco1335_W3110 (cslavenc/allofbiologyateth), a genome-scale metabolic model of an organism or community that the file does not name. It holds 54 reactions and 96 genes.

- 2-deoxy-D-glucose 6-phosphate + H2O -> 2-deoxy-D-glucose + Phosphate in the cytosol. 2-deoxyglucose-6-phosphatase, encoded by ECK1725.
- ADP [cytosol] + 4 H+ [periplasm] + Phosphate [cytosol] <-> ATP [cytosol] + 3 H+ [cytosol] + H2O [cytosol]. ATP synthase (four protons for one ATP) (periplasm) (EC 3.6.3.14), encoded by (ECK3724 and ECK3725 and ECK3726 and ECK3727 and ECK3728 and ECK3729 and ECK3730 and ECK3731) or (ECK3724 and ECK3725 and ECK3726 and ECK3727 and ECK3728 and ECK3729 and ECK3730 and ECK3731 and ECK3732).
- gamma-butyrobetainyl-CoA + L-Carnitine <-> L-Carnitinyl-CoA + gamma-butyrobetaine in the cytosol. gamma-butyrobetainyl-CoA: carnitine CoA transferase, encoded by ECK0039.
- L-Carnitinyl-CoA <-> D-carnitinyl-CoA in the cytosol. carnitine-CoA racemase, encoded by ECK0037.
- crotonobetainyl-CoA + L-Carnitine <-> crotonobetaine + L-Carnitinyl-CoA in the cytosol. crotonobetainyl-CoA: carnitine CoA transferase, encoded by ECK0039.
- L-Carnitinyl-CoA <-> crotonobetainyl-CoA + H2O in the cytosol. Carnityl-CoA dehydratse, encoded by ECK0037.
- crotonobetaine + ATP + CoA -> Phosphate + ADP + crotonobetainyl-CoA in the cytosol. Crotonobetaine-CoA Ligase, encoded by ECK0038.
- ATP + L-Carnitine + CoA -> Phosphate + ADP + L-Carnitinyl-CoA in the cytosol. Carnitine-CoA Ligase, encoded by ECK0038.
- D-Carnitine + ATP + CoA -> Phosphate + ADP + D-carnitinyl-CoA in the cytosol. D-Carnitine-CoA Ligase, encoded by ECK0038.
- 2 H+ [cytosol] + Ubiquinol-8 [cytosol] + 0.5 O2 [cytosol] -> 2 H+ [periplasm] + Ubiquinone-8 [cytosol] + H2O [cytosol]. cytochrome oxidase bd (ubiquinol-8: 2 protons) (periplasm), encoded by (ECK0969 and ECK0970) or (ECK0721 and ECK0722).
- 4 H+ [cytosol] + Ubiquinol-8 [cytosol] + 0.5 O2 [cytosol] -> 4 H+ [periplasm] + Ubiquinone-8 [cytosol] + H2O [cytosol]. cytochrome oxidase bo3 (ubiquinol-8: 4 protons) (periplasm), encoded by ECK0423 and ECK0424 and ECK0425 and ECK0426.
- Formate [periplasm] + 2 H+ [cytosol] + Ubiquinone-8 [cytosol] -> Ubiquinol-8 [cytosol] + H+ [periplasm] + CO2 [cytosol]. formate dehydrogenase (quinone-8) (periplasm) (EC 1.2.2.1), encoded by (ECK3885 and ECK3886 and ECK3887) or (ECK1468 and ECK1469 and ECK1470).
- Glycerol 3-phosphate + Ubiquinone-8 -> Ubiquinol-8 + Dihydroxyacetone phosphate in the cytosol. glycerol-3-phosphate dehydrogenase (ubiquinone-8) (EC 1.1.99.5), encoded by (ECK2233 and ECK2234 and ECK2235) or (ECK3412).
- D-Glucose [periplasm] + H2O [periplasm] + Ubiquinone-8 [cytosol] -> D-Gluconate [periplasm] + Ubiquinol-8 [cytosol] + H+ [periplasm]. Glucose dehydrogenase (ubiquinone-8 as acceptor) (periplasm), encoded by (ECK0123) or (ECK0827).
- H2 [cytosol] + Ubiquinone-8 [cytosol] + 2 H+ [cytosol] -> 2 H+ [periplasm] + Ubiquinol-8 [cytosol]. hydrogenase (ubiquinone-8: 2 protons) (periplasm) (EC 1.18.99.1), encoded by (ECK0963 and ECK0964 and ECK0965) or (ECK2988 and ECK2991) or (ECK2714 and ECK2715 and ECK2716 and ECK2717 and ECK2718 and ECK2719).
- D-Lactate + Ubiquinone-8 -> Ubiquinol-8 + Pyruvate in the cytosol. D-lactate dehydrogenase (EC 1.1.2.4), encoded by ECK2126.
- H2O + Ubiquinone-8 + Pyruvate -> Acetate + Ubiquinol-8 + CO2 in the cytosol. pyruvate oxidase (EC 1.2.2.2), encoded by ECK0862.
- L-Lactate + Ubiquinone-8 -> Ubiquinol-8 + Pyruvate in the cytosol. L-Lactate dehydrogenase (ubiquinone) (EC 1.1.2.3), encoded by NONE.
- 4 H+ [cytosol] + Ubiquinone-8 [cytosol] + NADH [cytosol] -> Ubiquinol-8 [cytosol] + NAD+ [cytosol] + 3 H+ [periplasm]. NADH dehydrogenase (ubiquinone-8 and 3 protons) (periplasm) (EC 1.6.5.3), encoded by ECK2270 and ECK2271 and ECK2272 and ECK2273 and ECK2274 and ECK2275 and ECK2276 and ECK2277 and ECK2278 and ECK2279 and ECK2280 and ECK2281 and ECK2282.
- NADH + Ubiquinone-8 + H+ -> NAD+ + Ubiquinol-8 in the cytosol. NADH dehydrogenase (ubiquinone-8 ) (EC 1.6.5.3), encoded by ECK1095.
- NADPH + Ubiquinone-8 + H+ -> Ubiquinol-8 + NADP+ in the cytosol. NADPH Quinone Reductase (Ubiquinone-8) (EC 1.6.99.6), encoded by ECK3019.
- NAD+ + NADPH -> NADP+ + NADH in the cytosol. NAD transhydrogenase, encoded by (ECK3954) or (ECK1597 and ECK1598).
- 2 H+ [cytosol] + Ubiquinol-8 [cytosol] + Nitrate [cytosol] -> Nitrite [cytosol] + 2 H+ [periplasm] + Ubiquinone-8 [cytosol] + H2O [cytosol]. Nitrate reductase (Ubiquinol-8) (periplasm) (EC 1.7.99.4), encoded by (ECK1459 and ECK1460 and ECK1461 and ECK1462) or (ECK1218 and ECK1219 and ECK1220 and ECK1221).
- Nitrite + 5 H+ + 3 NADH -> 3 NAD+ + Ammonium + 2 H2O in the cytosol. nitrite Reductase (NADH), encoded by ECK3353 and ECK3354.
- ATP + Diphosphate <-> Inorganic triphosphate + ADP in the cytosol. polyphosphate kinase (EC 2.7.4.1), encoded by ECK2497.
- Phosphate + ATP <-> ADP + Diphosphate in the cytosol. polyphosphate kinase (EC 2.7.4.1), encoded by ECK2497.
- Ubiquinol-8 + 2 O2 -> Ubiquinone-8 + 2 Superoxide anion + 2 H+ in the cytosol. quinol monooxygenase (Ubiquinol-8), encoded by ECK3020.
- alpha-D-Ribose 5-phosphate + ATP -> ADP + 2 H+ + D-Ribose 1,5-bisphosphate in the cytosol. phosphoribulokinase, encoded by ECK3343.
- Succinate + Ubiquinone-8 -> Fumarate + Ubiquinol-8 in the cytosol. succinate dehydrogenase (irreversible) (EC 1.3.99.1), encoded by ECK0710 and ECK0711 and ECK0712 and ECK0713.
- NADP+ [cytosol] + NADH [cytosol] + 2 H+ [periplasm] -> 2 H+ [cytosol] + NAD+ [cytosol] + NADPH [cytosol]. NAD(P) transhydrogenase (periplasm) (EC 1.6.1.1), encoded by ECK1597 and ECK1598.
- NADPH + H+ + Oxidized thioredoxin -> Reduced thioredoxin + NADP+ in the cytosol. thioredoxin reductase (NADPH) (EC 1.8.1.9), encoded by (ECK0879 and ECK3773) or (ECK2580).
- Menaquinol 8 [cytosol] + 2 H+ [cytosol] + 0.5 O2 [cytosol] -> 2 H+ [periplasm] + Menaquinone 8 [cytosol] + H2O [cytosol]. cytochrome oxidase bd (menaquinol-8: 2 protons) (periplasm), encoded by ECK0969 and ECK0970.
- Formate [periplasm] + 2 H+ [cytosol] + Menaquinone 8 [cytosol] -> Menaquinol 8 [cytosol] + H+ [periplasm] + CO2 [cytosol]. Formate Dehydrogenase (menaquinone-8) (periplasm) (EC 1.2.2.1), encoded by (ECK1468 and ECK1469 and ECK1470) or (ECK3885 and ECK3886 and ECK3887).
- Menaquinol 8 + Dimethyl sulfoxide -> H2O + Menaquinone 8 + Dimethyl sulfide in the cytosol. Dimethyl sulfoxide reductase (Menaquinol 8), encoded by (ECK1582 and ECK1583 and ECK1584 and ECK1585) or (ECK0885 and ECK0886 and ECK0887).
- Glycerol 3-phosphate + Menaquinone 8 -> Menaquinol 8 + Dihydroxyacetone phosphate in the cytosol. glycerol-3-phosphate dehydrogenase (menaquinone-8) (EC 1.1.99.5), encoded by ECK2233 and ECK2234 and ECK2235.
- Menaquinol 8 [cytosol] + Dimethyl sulfoxide [periplasm] -> H2O [periplasm] + Dimethyl sulfide [periplasm] + Menaquinone 8 [cytosol]. Dimethyl sulfoxide reductase (Menaquinol 8) (periplasm), encoded by ECK1873 and ECK1874.
- H2 [cytosol] + 2 H+ [cytosol] + Menaquinone 8 [cytosol] -> 2 H+ [periplasm] + Menaquinol 8 [cytosol]. Hydrogenase (menaquinone8: 2 protons) (periplasm) (EC 1.18.99.1), encoded by (ECK0963 and ECK0964 and ECK0965) or (ECK2988 and ECK2991).
- Menaquinol 8 [cytosol] + 2 H+ [cytosol] + Nitrate [cytosol] -> Nitrite [cytosol] + 2 H+ [periplasm] + Menaquinone 8 [cytosol] + H2O [cytosol]. Nitrate reductase (Menaquinol-8) (periplasm), encoded by (ECK1459 and ECK1460 and ECK1461 and ECK1462) or (ECK1218 and ECK1219 and ECK1220 and ECK1221).
- L-Lactate + Menaquinone 8 -> Menaquinol 8 + Pyruvate in the cytosol. L-Lactate dehydrogenase (menaquinone) (EC 1.1.2.3), encoded by NONE.
- Menaquinol 8 + 2 O2 -> 2 Superoxide anion + 2 H+ + Menaquinone 8 in the cytosol. quinol monooxygenase (menaquinol 8), encoded by ECK3020.
- Menaquinone 8 + NADH + H+ -> Menaquinol 8 + NAD+ in the cytosol. NADH dehydrogenase (menaquinone-8 and 0 protons) (EC 1.6.5.3), encoded by ECK1095.
- H+ + Trimethylamine N-oxide + Menaquinol 8 -> trimethylamine + Menaquinone 8 + H2O in the cytosol. Trimethylamine N-oxide reductase (menaquinol 8), encoded by (ECK1582 and ECK1583 and ECK1584 and ECK1585) or (ECK0885 and ECK0886 and ECK0887).
- 4 H+ [cytosol] + NADH [cytosol] + Menaquinone 8 [cytosol] -> Menaquinol 8 [cytosol] + NAD+ [cytosol] + 3 H+ [periplasm]. NADH dehydrogenase (menaquinone-8 and 3 protons) (periplasm) (EC 1.6.5.3), encoded by ECK2270 and ECK2271 and ECK2272 and ECK2273 and ECK2274 and ECK2275 and ECK2276 and ECK2277 and ECK2278 and ECK2279 and ECK2280 and ECK2281 and ECK2282.
- Menaquinol 8 [cytosol] + Trimethylamine N-oxide [periplasm] + H+ [periplasm] -> trimethylamine [periplasm] + H2O [periplasm] + Menaquinone 8 [cytosol]. Trimethylamine N-oxide reductase (menaquinol 8) (periplasm), encoded by (ECK1873 and ECK1874) or (ECK0987 and ECK0988).
- Menaquinone 8 + NADPH + H+ -> Menaquinol 8 + NADP+ in the cytosol. NADPH Quinone Reductase (Menaquinone-8) (EC 1.6.99.6), encoded by ECK3019.
- 2-Demethylmenaquinol 8 + Dimethyl sulfoxide -> 2-Demethylmenaquinone 8 + Dimethyl sulfide + H2O in the cytosol. Dimethyl sulfoxide reductase (Demethylmenaquinol 8), encoded by ECK0885 and ECK0886 and ECK0887.
- 2-Demethylmenaquinone 8 + Glycerol 3-phosphate -> 2-Demethylmenaquinol 8 + Dihydroxyacetone phosphate in the cytosol. glycerol-3-phosphate dehydrogenase (demethylmenaquinone-8) (EC 1.1.99.5), encoded by ECK2233 and ECK2234 and ECK2235.
- 2-Demethylmenaquinol 8 [cytosol] + Dimethyl sulfoxide [periplasm] -> 2-Demethylmenaquinone 8 [cytosol] + Dimethyl sulfide [periplasm] + H2O [periplasm]. Dimethyl sulfoxide reductase (Demethylmenaquinol 8) (periplasm), encoded by ECK1873 and ECK1874.
- H2 [cytosol] + 2-Demethylmenaquinone 8 [cytosol] + 2 H+ [cytosol] -> 2 H+ [periplasm] + 2-Demethylmenaquinol 8 [cytosol]. Hydrogenase (Demethylmenaquinone-8: 2 protons) (periplasm) (EC 1.18.99.1), encoded by (ECK0963 and ECK0964 and ECK0965) or (ECK2988 and ECK2991).
- H+ + 2-Demethylmenaquinol 8 + Trimethylamine N-oxide -> 2-Demethylmenaquinone 8 + trimethylamine + H2O in the cytosol. Trimethylamine N-oxide reductase (demethylmenaquinol 8), encoded by ECK0885 and ECK0886 and ECK0887.
- 2-Demethylmenaquinone 8 [cytosol] + 4 H+ [cytosol] + NADH [cytosol] -> 2-Demethylmenaquinol 8 [cytosol] + NAD+ [cytosol] + 3 H+ [periplasm]. NADH dehydrogenase (demethylmenaquinone-8 and 3 protons) (periplasm) (EC 1.6.5.3), encoded by ECK2270 and ECK2271 and ECK2272 and ECK2273 and ECK2274 and ECK2275 and ECK2276 and ECK2277 and ECK2278 and ECK2279 and ECK2280 and ECK2281 and ECK2282.
- H+ [periplasm] + Trimethylamine N-oxide [periplasm] + 2-Demethylmenaquinol 8 [cytosol] -> 2-Demethylmenaquinone 8 [cytosol] + H2O [periplasm] + trimethylamine [periplasm]. Trimethylamine N-oxide reductase (demethylmenaquinol 8) (periplasm), encoded by (ECK1873 and ECK1874) or (ECK0987 and ECK0988).
- NADH + 2-Demethylmenaquinone 8 + H+ -> 2-Demethylmenaquinol 8 + NAD+ in the cytosol. NADH dehydrogenase (demethylmenaquinone-8 and 0 protons) (EC 1.6.5.3), encoded by ECK1095.
- 2-Demethylmenaquinone 8 + H+ + NADPH -> 2-Demethylmenaquinol 8 + NADP+ in the cytosol. NADPH Quinone Reductase (2-Demethylmenaquinone-8) (EC 1.6.99.6), encoded by ECK3019.